Biotin metabolism in Escherichia coli 88 1042
Subsystem of AGORA2 Escherichia coli 88 1042, a genome-scale metabolic model of Escherichia coli 88 1042, version 2.01. It holds 19 reactions and 13 genes.

1. 8-amino-7-oxononanoate synthase (AOXSr), EC 2.3.1.47
   L-alanine + H+ + Pimeloyl-CoA <=> 8-Amino-7-oxononanoate + CO2 + CoA  (cytosol)

2. adenosylmethionine-8-amino-7-oxononanoate transaminase (AMAOTr), EC 2.6.1.62
   8-Amino-7-oxononanoate + S-Adenosyl-L-methionine <=> S-Adenosyl-4-methylthio-2-oxobutanoate + 7,8-Diaminononanoate  (cytosol)
   Genes: 1005398.3.1015.peg

3. dethiobiotin synthase (DBTS), EC 6.3.3.3
   ATP + CO2 + 7,8-Diaminononanoate => ADP + Dethiobiotin + 3 H+ + phosphate  (cytosol)
   Genes: 1005398.3.1019.peg or 1005398.3.2204.peg

4. Biotin synthase (BTS4), EC 2.8.1.6
   S-Adenosyl-L-methionine + Dethiobiotin + Sulfur => Biotin + 5-Deoxyadenosine + H+ + L-methionine  (cytosol)
   Genes: 1005398.3.1016.peg

5. Biotin-amide amidohydrolase (BAAH)
   Biotin amide + H2O <=> Biotin + Ammonium  (cytosol)
   Genes: WP_001301638.1 or EC881042_RS01700

6. Biotin sulfoxide reductase (BSORx), EC 1.-.-.-
   d-biotin d-sulfoxide + H+ + NADH => Biotin + H2O + NAD+  (cytosol)
   Genes: EC881042_RS03865 or WP_000185340.1

7. Biotin sulfoxide reductase (BSORy), EC 1.-.-.-
   d-biotin d-sulfoxide + H+ + NADPH => Biotin + H2O + NADP+  (cytosol)
   Genes: WP_000185340.1 or EC881042_RS03865

8. biotin-carboxyl-carrier-protein:carbon-dioxide ligase (ADP-forming) (BTNCLi)
   Holocarboxylase (biotin covalent bound to Lys residue of apoC) + ATP + Bicarbonate => ADP + Carboxybiotin-carboxyl-carrier protein + H+ + phosphate  (cytosol)
   Genes: (EC881042_RS01630 and EC881042_RS05410 and unknown gene and EC881042_RS05415) or WP_000815575.1

9. Biotinidase (Biotin) (BTND1), EC 3.5.1.12
   Biocytin + H2O => Biotin + L-lysine  (cytosol)
   Genes: WP_001301638.1 or EC881042_RS01700

10. Malonyl-CoA methyltransferase BioC (MALCOAMT), EC 2.1.1.197
   S-Adenosyl-L-methionine + Malonyl-CoA => S-Adenosyl-L-homocysteine + Malonyl-CoA methyl ester  (cytosol)

11. Malonyl-CoA condensation catalyzed by FabH (MALCOACD)
   H+ + Malonyl-[acyl-carrier protein] + Malonyl-CoA methyl ester => 3-ketoglutaryl-ACP methyl ester + CO2 + CoA  (cytosol)

12. 3-ketoacyl-ACP-reductase (FabG) (3OAACPR1)
   3-ketoglutaryl-ACP methyl ester + H+ + NADPH => 3-hydroxyglutaryl-ACP methyl ester + NADP+  (cytosol)

13. 3-hydroxyacyl-ACP-dehydratase (FabZ) (3HACPR1)
   3-hydroxyglutaryl-ACP methyl ester => Enoylglutaryl-ACP methyl ester + H2O  (cytosol)

14. Enoyl-ACP-reductase (FabI) (EACPR1)
   Enoylglutaryl-ACP methyl ester + H+ + NADPH => Glutaryl-ACP methyl ester + NADP+  (cytosol)

15. Glutaryl-ACP condensation catalyzed by FabB or FabF (GACPCD)
   Glutaryl-ACP methyl ester + H+ + Malonyl-[acyl-carrier protein] => 3-ketopimeloyl-ACP methyl ester + acyl carrier protein + CO2  (cytosol)

16. 3-ketoacyl-ACP-reductase (FabG) (3OAACPR2)
   3-ketopimeloyl-ACP methyl ester + H+ + NADPH => 3-hydroxypimeloyl-ACP methyl ester + NADP+  (cytosol)

17. 3-hydroxyacyl-ACP-dehydratase (FabZ) (3HACPR2)
   3-hydroxypimeloyl-ACP methyl ester => Enoylpimeloyl-ACP methyl ester + H2O  (cytosol)

18. Enoyl-ACP-reductase (FabI) (EACPR2)
   Enoylpimeloyl-ACP methyl ester + H+ + NADPH => NADP+ + Pimeloyl-ACP methyl ester  (cytosol)

19. Cleavage of ester from pimeloyl-ACP methyl ester (BioH) (PMACPME), EC 3.1.1.85
   H2O + Pimeloyl-ACP methyl ester => H+ + methanol + Pimeloyl-ACP  (cytosol)
   Genes: 1005398.3.4212_4.peg

Genes: 1005398.3.1015.peg, WP_001301638.1, EC881042_RS01700, EC881042_RS03865, WP_000185340.1, EC881042_RS01630, EC881042_RS05410, EC881042_RS05415, WP_000815575.1, 1005398.3.1016.peg, 1005398.3.1019.peg, 1005398.3.2204.peg, 1005398.3.4212_4.peg